EMBL GEMs Alistipes indistinctus YIT 12060: Glycine and Serine Metabolism
Organism: Alistipes indistinctus YIT 12060
8 reactions and 8 genes.
The model file names no subsystems; reactions are grouped by the subsystem or pathway that their identifiers have in BiGG, VMH, KEGG or MetaCyc, so a group may be only a fragment of its pathway.

1. D-serine dehydrogenase (DSERDHr)
   NADP+ + D-Serine ⇌ 2-Aminomalonate semialdehyde + H+ + NADPH  (cytosol)
   Genes: NQ495_RS05320 [WP_009133984_1]

2. L-serine dehydrogenase (LSERDHr), EC 1.1.1.276
   NADP+ + L-Serine ⇌ 2-Aminomalonate semialdehyde + H+ + NADPH  (cytosol)
   Genes: NQ495_RS05320 [WP_009133984_1]

3. Glycine hydroxymethyltransferase, reversible (GHMT2r), EC 2.1.2.1
   L-Serine + 5,6,7,8-Tetrahydrofolate ⇌ Glycine + H2O + 5,10-Methylenetetrahydrofolate  (cytosol)
   Genes: glyA [WP_009134694_1]

4. Glycine C-acetyltransferase (GLYAT), EC 2.3.1.37
   Acetyl-CoA + Glycine ⇌ L-2-Amino-3-oxobutanoate + CoA  (cytosol)
   Genes: kbl [WP_009133002_1] or NQ495_RS00070 [WP_009135042_1]

5. Glycerate kinase (GLYCK2), EC 2.7.1.31
   ATP + (R)-Glycerate → D-Glycerate 2-phosphate + ADP + H+  (cytosol)

6. Phosphoglycerate dehydrogenase (PGCD), EC 1.1.1.95
   3-Phospho-D-glycerate + NAD+ → 3-Phosphohydroxypyruvate + H+ + NADH  (cytosol)
   Genes: NQ495_RS00490 [WP_040294779_1]

7. Phosphoserine transaminase (PSERT), EC 2.6.1.52
   3-Phosphohydroxypyruvate + L-Glutamate → 2-Oxoglutarate + O-Phospho-L-serine  (cytosol)
   Genes: serC [WP_009134958_1]

8. L-serine deaminase (SERD_L), EC 4.3.1.19
   L-Serine → Ammonium + Pyruvate  (cytosol)
   Genes: NQ495_RS10710 [WP_009133254_1] or NQ495_RS01810 [WP_009134687_1]